SRR9222262.asm1 (Gibbons-Lab/2021_microbiome_course_data): Central Metabolism
Organism: an organism or community that the file does not name
7 reactions and 10 genes.
The model file names no subsystems; reactions are grouped by the subsystem or pathway that their identifiers have in BiGG, VMH, KEGG or MetaCyc, so a group may be only a fragment of its pathway.

1. Glycerol-3-phosphate dehydrogenase (FAD) (G3PD), EC 1.1.5.3, 1.1.99.5
   FAD + Glycerol 3-phosphate <=> Dihydroxyacetone phosphate + FADH2  (cytosol)
   Genes: k141_27_22

2. Isobutyryl-CoA mutase (IBTMr), EC 5.4.99.13
   Butanoyl-CoA <=> Isobutyryl-CoA  (cytosol)
   Genes: k141_77_145

3. Inositol 2-dehydrogenase (INS2D), EC 1.1.1.18
   Myo-Inositol + NAD+ => 2-Inosose + H+ + NADH  (cytosol)
   Genes: k141_24_68 or k141_39_11

4. 3-oxoacid CoA-transferase (Succinyl-CoA: acetoacetate) (OCOAT1), EC 2.8.3.5
   Acetoacetate + Succinyl-CoA <=> Acetoacetyl-CoA + Succinate  (cytosol)
   Genes: k141_77_24

5. Fumarate reductase / succinate dehydrogenase (irreversible) (periplasmic, membrane potential dissipating) (FRD2rpp)
   2 H+ [periplasm] + Menaquinone 8 [cytosol] + Succinate [cytosol] => Fumarate [cytosol] + 2 H+ [cytosol] + Menaquinol 8 [cytosol]
   Genes: k141_67_92 or (k141_24_56 and k141_24_57 and k141_24_58)

6. Pyruvate,phosphate dikinase. (PPDK), EC 2.7.9.1
   ATP + Phosphate + Pyruvate => AMP + H+ + Phosphoenolpyruvate + Diphosphate  (cytosol)
   Genes: k141_74_315

7. Vinylacetyl-CoA Delta-isomerase (VACOAI), EC 5.3.3.3
   Vinylacetyl-CoA <=> Crotonoyl-CoA  (cytosol)

Genes: k141_67_92, k141_24_56, k141_24_57, k141_24_58, k141_27_22, k141_77_145, k141_24_68, k141_39_11, k141_77_24, k141_74_315